Drug metabolism - cytochrome P450 in an organism or community that the file does not name
Subsystem of 1496.6002.PATRIC.KEGGprot.bhi (csbl/cdifficile_diet_interactions), a genome-scale metabolic model of an organism or community that the file does not name. It holds 3 reactions and 2 genes.
The model file names no subsystems; reactions are grouped by the subsystem or pathway that their identifiers have in BiGG, VMH, KEGG or MetaCyc, so a group may be only a fragment of its pathway.
The model names genes by KEGG entries, such as phy:AJ81_06075. These are probably homologs, not this organism's own genes.

reaction | equation | compartment | EC | gene rule | PMID
rxn11834_c: 2-phenyl-1,3-propanediol monocarbamate:NAD+ oxidoreductase | 2-Phenyl-1,3-propanediol monocarbamate + NAD ⇌ 3-Carbamoyl-2-phenylpropionaldehyde + NADH + H+ | cytosol | 1.1.1.1 | phy:AJ81_06075 or toc:Toce_0214 | -
rxn11838_c: 4-hydroxy-5-phenyltetrahydro-1,3-oxazin-2-one:NAD+ oxidoreductase | 4-Hydroxy-5-phenyltetrahydro-1,3-oxazin-2-one + NAD → 5-Phenyl-1,3-oxazinane-2,4-dione + NADH + H+ | cytosol | 1.1.1.1 | phy:AJ81_06075 or toc:Toce_0214 | -
rxn11809_c: alcophosphamide:NAD+ oxidoreductase | Aldophosphamide + NADH + H+ ⇌ Alcophosphamide + NAD | cytosol | 1.1.1.1 | phy:AJ81_06075 or toc:Toce_0214 | -

Genes: phy:AJ81_06075, toc:Toce_0214